One subsystem of Path2Models BMID000000142357, a genome-scale metabolic model of Chlamydia trachomatis D/SotonD6: 45 reactions and 36 genes.
The model assigns no subsystems; reactions are grouped by the KEGG pathway of their KEGG reaction, so a group may be only a fragment of its pathway. Arrows are two-way because the pipeline did not curate directions.

1. ATP:UMP phosphotransferase, EC 2.7.4.14, 2.7.4.22, 2.7.4.25, 2.7.4.4
   UDP + ADP <-> ATP + UMP(2-)  (intracellular)
   Genes: SOTOND6_00721 or SOTOND6_00476 or MetaCyc_GJU4_479_MONOMER or MetaCyc_GJU4_717_MONOMER

2. Uridine 5'-monophosphate phosphohydrolase, EC 3.1.3.1, 3.1.3.2, 3.1.3.25, 3.1.3.31, 3.1.3.5, 3.1.4.16
   H2O + UMP(2-) <-> uridine + phosphate  (intracellular)
   Genes: SOTOND6_00225

3. GTP:uridine 5'-phosphotransferase, EC 2.7.1.48
   H(+) + uridine + GTP <-> H(+) + GDP(2-) + UMP(2-)  (intracellular)

4. GTP:cytidine 5'-phosphotransferase, EC 2.7.1.-, 2.7.1.48
   H(+) + cytidine + GTP <-> H(+) + GDP(2-) + CMP  (intracellular)

5. Uridine triphosphate pyrophosphohydrolase, EC 3.1.3.31, 3.1.4.1, 3.6.1.19, 3.6.1.23, 3.6.1.8, 3.6.1.9
   H(+) + diphosphate(3-) + UMP(2-) <-> UTP (3-) + H2O  (intracellular)
   Genes: SOTOND6_00641

6. UTP:RNA uridylyltransferase, EC 2.7.7.48, 2.7.7.52, 2.7.7.6
   diphosphate(3-) + A 3'-phosphopolynucleotide <-> UTP (3-) + A 3'-phosphopolynucleotide  (intracellular)
   Genes: SOTOND6_00323 or SOTOND6_00324 or SOTOND6_00538

7. polyribonucleotide:phosphate uridylyltransferase, EC 2.7.7.8
   UDP + A 3'-phosphopolynucleotide <-> A 3'-phosphopolynucleotide + phosphate  (intracellular)
   Genes: SOTOND6_00899

8. CTP:RNA cytidylyltransferase (DNA-directed), EC 2.7.7.48, 2.7.7.6
   A 3'-phosphopolynucleotide + CTP(3-) <-> diphosphate(3-) + A 3'-phosphopolynucleotide  (intracellular)
   Genes: SOTOND6_00323 or SOTOND6_00324 or SOTOND6_00538

9. polyribonucleotide:phosphate cytidylyltransferase, EC 2.7.7.8
   CDP + A 3'-phosphopolynucleotide <-> A 3'-phosphopolynucleotide + phosphate  (intracellular)
   Genes: SOTOND6_00899

10. Deoxycytidine triphosphate:DNA deoxynucleotidyltransferase (DNA-directed), EC 2.7.7.7
   diphosphate(3-) + DNA <-> dCTP(3-) + DNA  (intracellular)
   Genes: SOTOND6_00049 or SOTOND6_00078 or SOTOND6_00192 or SOTOND6_00270 or SOTOND6_00349 or SOTOND6_00522 or SOTOND6_00567 or SOTOND6_00577

11. ATP:dCDP phosphotransferase, EC 2.7.4.6
   H(+) + ATP + dCDP <-> dCTP(3-) + ADP  (intracellular)
   Genes: SOTOND6_00530 or MetaCyc_GJU4_531_MONOMER

12. dCTP aminohydrolase, EC 3.5.4.13, 3.5.4.14
   H(+) + H2O + dCTP(3-) <-> NH4(+) + dUTP(3-)  (intracellular)
   Genes: SOTOND6_00041 or MetaCyc_GJU4_41_MONOMER

13. dUTP nucleotidohydrolase, EC 3.6.1.19, 3.6.1.23
   H2O + dUTP(3-) <-> H(+) + diphosphate(3-) + dUMP  (intracellular)
   Genes: SOTOND6_00301 or SOTOND6_00641 or MetaCyc_GJU4_306_MONOMER

14. ATP:dUMP phosphotransferase, EC 2.7.4.14, 2.7.4.22, 2.7.4.25, 2.7.4.4, 2.7.4.9, 2.7.4.-
   dUDP + ADP <-> dUMP + ATP  (intracellular)
   Genes: SOTOND6_00193

15. 5,10-Methylenetetrahydrofolate:dUMP C-methyltransferase, EC 2.1.1.45
   (6R)-5,10-methylenetetrahydrofolate + dUMP <-> dTMP + dihydrofolate(2-)  (intracellular)
   Genes: MetaCyc_GJU4_645_MONOMER

16. ATP:dTMP phosphotransferase, EC 2.7.4.12, 2.7.4.9
   dTDP + ADP <-> dTMP + ATP  (intracellular)
   Genes: SOTOND6_00193 or MetaCyc_GJU4_197_MONOMER

17. Thymidylate 5'-phosphohydrolase, EC 3.1.3.35, 3.1.3.5
   H2O + dTMP <-> thymidine + phosphate  (intracellular)
   Genes: SOTOND6_00225

18. ATP:thymidine 5'-phosphotransferase, EC 2.7.1.21
   H(+) + dTMP + ADP <-> ATP + thymidine  (intracellular)

19. thymidine:phosphate deoxy-alpha-D-ribosyltransferase, EC 2.4.2.2, 2.4.2.4
   thymidine + phosphate <-> thymine + 2-deoxy-alpha-D-ribose 1-phosphate(2-)  (intracellular)

20. deoxythymidine triphosphate:DNA deoxynucleotidyltransferase (DNA-directed), EC 2.7.7.7
   diphosphate(3-) + DNA <-> dTTP(3-) + DNA  (intracellular)
   Genes: SOTOND6_00049 or SOTOND6_00078 or SOTOND6_00192 or SOTOND6_00270 or SOTOND6_00349 or SOTOND6_00522 or SOTOND6_00567 or SOTOND6_00577

21. ATP:dTDP phosphotransferase, EC 2.7.4.6
   H(+) + dTDP + ATP <-> dTTP(3-) + ADP  (intracellular)
   Genes: SOTOND6_00530 or MetaCyc_GJU4_531_MONOMER

22. UMP:diphosphate phospho-alpha-D-ribosyltransferase, EC 2.4.2.9
   uracil + 5-phosphoribosyl diphosphate <-> diphosphate(3-) + UMP(2-)  (intracellular)

23. ATP:uridine 5'-phosphotransferase, EC 2.7.1.48
   H(+) + ADP + UMP(2-) <-> uridine + ATP  (intracellular)

24. Uridine:phosphate alpha-D-ribosyltransferase, EC 2.4.2.2, 2.4.2.3
   uridine + phosphate <-> uracil + alpha-D-ribose 1-phosphate(2-)  (intracellular)

25. Cytosine aminohydrolase, EC 3.5.4.1
   H(+) + H2O + cytosine <-> NH4(+) + uracil  (intracellular)
   Genes: MetaCyc_GJU4_899_MONOMER

26. CTP aminohydrolase, EC 3.5.4.13
   H(+) + H2O + CTP(3-) <-> UTP (3-) + NH4(+)  (intracellular)
   Genes: SOTOND6_00041

27. UTP:ammonia ligase (ADP-forming), EC 6.3.4.2
   2 H(+) + CTP(3-) + ADP + phosphate <-> UTP (3-) + NH4(+) + ATP  (intracellular)
   Genes: SOTOND6_00188

28. Cytidine aminohydrolase, EC 3.5.4.5
   H(+) + H2O + cytidine <-> NH4(+) + uridine  (intracellular)

29. ATP:UDP phosphotransferase, EC 2.7.4.6
   H(+) + UDP + ATP <-> UTP (3-) + ADP  (intracellular)
   Genes: SOTOND6_00530 or MetaCyc_GJU4_531_MONOMER

30. UTP:L-glutamine amido-ligase (ADP-forming), EC 6.3.4.2
   2 H(+) + CTP(3-) + ADP + L-glutamate + phosphate <-> UTP (3-) + H2O + ATP + L-glutamine zwitterion  (intracellular)
   Genes: SOTOND6_00188 or MetaCyc_GJU4_192_MONOMER

31. UTP phosphohydrolase, EC 3.1.3.31, 3.1.3.8, 3.6.1.15, 3.6.1.28, 3.6.1.3, 3.6.1.39, 3.6.1.5, 3.6.1.6, 3.6.1.9, 3.6.3.44, 3.6.4.1, 3.6.4.12, 3.6.4.13, 3.6.4.2, 3.6.4.8, 3.6.4.9
   H(+) + H(+) + UDP + phosphate <-> UTP (3-) + H2O  (intracellular)

32. UDP phosphohydrolase, EC 3.1.3.31, 3.6.1.15, 3.6.1.22, 3.6.1.42, 3.6.1.5, 3.6.1.6, 3.6.1.9, 3.6.4.9
   UDP + H2O <-> H(+) + UMP(2-) + phosphate  (intracellular)

33. ATP:dUDP phosphotransferase, EC 2.7.4.6
   H(+) + ATP + dUDP <-> dUTP(3-) + ADP  (intracellular)
   Genes: SOTOND6_00530 or MetaCyc_GJU4_531_MONOMER

34. Cytidine-5'-monophosphate phosphohydrolase, EC 3.1.3.1, 3.1.3.2, 3.1.3.5
   H2O + CMP <-> cytidine + phosphate  (intracellular)
   Genes: SOTOND6_00225

35. ATP:cytidine 5'-phosphotransferase, EC 2.7.1.-, 2.7.1.48, 2.7.1.76
   H(+) + CMP + ADP <-> ATP + cytidine  (intracellular)

36. 2'-Deoxyuridine 5'-diphosphate:oxidized-thioredoxin 2'-oxidoreductase, EC 1.17.4.1
   thioredoxin + UDP <-> thioredoxin disulfide + H2O + dUDP  (intracellular)
   Genes: SOTOND6_00883 or SOTOND6_00884 or MetaCyc_GJU4_880_MONOMER or MetaCyc_GJU4_881_MONOMER

37. NADPH:oxidized-thioredoxin oxidoreductase, EC 1.6.4.5, 1.8.1.9
   H(+) + thioredoxin disulfide + NADPH <-> thioredoxin + NADP(+)  (intracellular)
   Genes: SOTOND6_00101 or MetaCyc_GJU4_103_MONOMER

38. 2'-Deoxycytidine diphosphate:oxidized-thioredoxin 2'-oxidoreductase, EC 1.17.4.1
   thioredoxin + CDP <-> thioredoxin disulfide + H2O + dCDP  (intracellular)
   Genes: SOTOND6_00883 or SOTOND6_00884 or MetaCyc_GJU4_880_MONOMER or MetaCyc_GJU4_881_MONOMER

39. ATP:dCMP phosphotransferase, EC 2.7.4.14, 2.7.4.25, 2.7.4.-
   dCDP + ADP <-> dCMP(2-) + ATP  (intracellular)
   Genes: SOTOND6_00476 or MetaCyc_GJU4_479_MONOMER

40. 2'-Deoxycytidine 5'-monophosphate phosphohydrolase, EC 3.1.3.-, 3.1.3.5
   H2O + dCMP(2-) <-> 2'-deoxycytidine + phosphate  (intracellular)
   Genes: SOTOND6_00225

41. dCDP nucleotidohydrolase, EC 3.6.1.12, 3.6.1.15, 3.6.1.19, 3.6.1.6, 3.6.1.9
   H2O + dCDP <-> H(+) + dCMP(2-) + phosphate  (intracellular)
   Genes: SOTOND6_00476

42. ATP:CDP phosphotransferase, EC 2.7.4.3, 2.7.4.6
   H(+) + CDP + ATP <-> CTP(3-) + ADP  (intracellular)
   Genes: SOTOND6_00530 or MetaCyc_GJU4_531_MONOMER

43. CTP phosphohydrolase, EC 3.1.3.2, 3.1.3.8, 3.1.4.16, 3.1.4.37, 3.6.1.15, 3.6.1.28, 3.6.1.3, 3.6.1.5, 3.6.1.6, 3.6.1.9, 3.6.3.44, 3.6.4.1, 3.6.4.12, 3.6.4.13, 3.6.4.2, 3.6.4.8, 3.6.4.9
   H2O + CTP(3-) <-> H(+) + CDP + phosphate  (intracellular)

44. ATP:CMP phosphotransferase, EC 2.7.4.14, 2.7.4.25, 2.7.4.3
   CDP + ADP <-> ATP + CMP  (intracellular)
   Genes: SOTOND6_00476 or MetaCyc_GJU4_479_MONOMER

45. CDP phosphohydrolase, EC 3.1.3.2, 3.1.3.31, 3.1.4.16, 3.1.4.37, 3.6.1.15, 3.6.1.5, 3.6.1.6, 3.6.1.9, 3.6.4.9
   H2O + CDP <-> H(+) + CMP + phosphate  (intracellular)

Genes: SOTOND6_00883, SOTOND6_00884, MetaCyc_GJU4_880_MONOMER, MetaCyc_GJU4_881_MONOMER, SOTOND6_00721, SOTOND6_00476, MetaCyc_GJU4_479_MONOMER, MetaCyc_GJU4_717_MONOMER, SOTOND6_00899, SOTOND6_00323, SOTOND6_00324, SOTOND6_00538, SOTOND6_00530, MetaCyc_GJU4_531_MONOMER, SOTOND6_00041, SOTOND6_00188, MetaCyc_GJU4_192_MONOMER, SOTOND6_00225, SOTOND6_00101, MetaCyc_GJU4_103_MONOMER, MetaCyc_GJU4_41_MONOMER, SOTOND6_00049, SOTOND6_00078, SOTOND6_00192, SOTOND6_00270, SOTOND6_00349, SOTOND6_00522, SOTOND6_00567, SOTOND6_00577, SOTOND6_00301, SOTOND6_00641, MetaCyc_GJU4_306_MONOMER, SOTOND6_00193, MetaCyc_GJU4_197_MONOMER, MetaCyc_GJU4_899_MONOMER, MetaCyc_GJU4_645_MONOMER

Subsystem: Pyrimidine metabolism